# Selenocompound metabolism - Helicobacter pylori UM066
KEGG pathway hpyu00450
Organism: Helicobacter pylori UM066 (Prokaryotes > Bacteria > Campylobacterota > Helicobacter)
Genes are placed on KEGG's reference pathway by orthology. The organism may not use every step.
Class: Metabolism > Metabolism of other amino acids

## Reactions
- L-Seryl-tRNA(Sec) + Selenophosphoric acid => L-Selenocysteinyl-tRNA(Sec). L-Seryl-tRNA(Sec) + Selenophosphoric acid <=> L-Selenocysteinyl-tRNA(Sec) + Orthophosphate (R08219, EC 2.9.1.1). Catalysed by L-seryl-tRNA(Ser) seleniumtransferase: K751_00180.
- L-Selenocystathionine => Selenohomocysteine. L-Selenocystathionine + H2O <=> Selenohomocysteine + Ammonia + Pyruvate (R04941, EC 4.4.1.13). Catalysed by cysteine-S-conjugate beta-lyase: K751_07100.
- L-Selenomethionine => Selenomethionyl-tRNA(Met). ATP + L-Selenomethionine + tRNA(Met) <=> AMP + Diphosphate + Selenomethionyl-tRNA(Met) (R04773, EC 6.1.1.10). Catalysed by methionyl-tRNA synthetase: K751_02475.
- Selenite => Hydrogen selenide. Hydrogen selenide + 3 NADP+ + 3 H2O <=> Selenite + 3 NADPH + 5 H+ (R03596, EC 1.8.1.9). Catalysed by thioredoxin reductase (NADPH): K751_01800, K751_04845.
- Methylselenic acid => Methaneselenol. 2 NADPH + 2 H+ + Methylselenic acid <=> 2 NADP+ + 2 H2O + Methaneselenol (R09372, EC 1.8.1.9). Catalysed by thioredoxin reductase (NADPH): K751_01800, K751_04845.
